Path2Models BMID000000141950: N-Glycan biosynthesis
Organism: Campylobacter jejuni (strain RM1221)
1 reaction and 1 gene.
The model assigns no subsystems; reactions are grouped by the KEGG pathway of their KEGG reaction, so a group may be only a fragment of its pathway. Arrows are two-way because the pipeline did not curate directions.

1. R05976_c (MNXR36248_i), EC 2.4.99.18
   Dolichyl diphosphate + MNXM9288 <=> Protein asparagine + MNXM9308  (intracellular)
   Genes: CJE1268